AGORA2 uncultured Clostridium sp ERR1022385: Fatty acid synthesis
Organism: uncultured Clostridium sp ERR1022385
71 reactions and 22 genes.

1. 3-hydroxyacyl-[acyl-carrier-protein] dehydratase (n-C14:1), EC 4.2.1.59
   (R)-3-hydroxy-cis-myristol-7-eoyl-[acyl-carrier protein] → H2O + trans-3-cis-7-myristoleoyl-[acyl-carrier protein]  (cytosol)
   Genes: uncultured_Clostridium_sp_ERR1022385.RAST.CDS.557 or uncultured_Clostridium_sp_ERR1022385.RAST.CDS.1002

2. 3-hydroxyacyl-[acyl-carrier-protein] dehydratase (n-C18:1), EC 4.2.1.59
   (R)-3-hydroxy-cis-vacc-11-enoyl-[acyl-carrier protein] → H2O + trans-3-cis-11-vacceoyl-[acyl-carrier protein]  (cytosol)
   Genes: uncultured_Clostridium_sp_ERR1022385.RAST.CDS.557 or uncultured_Clostridium_sp_ERR1022385.RAST.CDS.1002

3. 10-methyl-3-oxo-undecanoyl-ACPNADP+ oxidoreductase, EC 1.1.1.100
   10-methyl-3-oxo-undecanoyl-ACP + H+ + NADPH ⇌ 10-methyl-3-hydroxy-undecanoyl-ACP + NADP+  (cytosol)
   Genes: uncultured_Clostridium_sp_ERR1022385.RAST.CDS.4756

4. 10-methyl-3-oxo-dodecanoyl-ACPNADP+ oxidoreductase, EC 1.1.1.100
   10-methyl-3-oxo-dodecanoyl-ACP + H+ + NADPH ⇌ 10-methyl-3-hydroxy-dodecanoyl-ACP + NADP+  (cytosol)
   Genes: uncultured_Clostridium_sp_ERR1022385.RAST.CDS.4756

5. 11-methyl-3-oxo-dodecanoyl-ACPNADP+ oxidoreductase, EC 1.1.1.100
   11-methyl-3-oxo-dodecanoyl-ACP + H+ + NADPH ⇌ 11-methyl-3-hydroxy-dodecanoyl-ACP + NADP+  (cytosol)
   Genes: uncultured_Clostridium_sp_ERR1022385.RAST.CDS.4756

6. 12-methyl-3-oxo-tridecanoyl-ACPNADP+ oxidoreductase, EC 1.1.1.100
   12-methyl-3-oxo-tridecanoyl-ACP + H+ + NADPH ⇌ 12-methyl-3-hydroxy-tridecanoyl-ACP + NADP+  (cytosol)
   Genes: uncultured_Clostridium_sp_ERR1022385.RAST.CDS.4756

7. 12-methyl-3-oxo-tetra-decanoyl-ACPNADP+ oxidoreductase, EC 1.1.1.100
   12-methyl-3-oxo-tetra-decanoyl-ACP + H+ + NADPH ⇌ 12-methyl-3-hydroxy-tetra-decanoyl-ACP + NADP+  (cytosol)
   Genes: uncultured_Clostridium_sp_ERR1022385.RAST.CDS.4756

8. 12-methyl-3-hydroxy-tetra-decanoyl-ACP hydro-lyase, EC 4.2.1.59
   12-methyl-3-hydroxy-tetra-decanoyl-ACP → 12-methyl-trans-tetra-dec-2-enoyl-ACP + H2O  (cytosol)
   Genes: uncultured_Clostridium_sp_ERR1022385.RAST.CDS.1002 or uncultured_Clostridium_sp_ERR1022385.RAST.CDS.557

9. 13-methyl-3-oxo-tetra-decanoyl-ACPNADP+ oxidoreductase, EC 1.1.1.100
   13-methyl-3-oxo-tetra-decanoyl-ACP + H+ + NADPH ⇌ 13-methyl-3-hydroxy-tetra-decanoyl-ACP + NADP+  (cytosol)
   Genes: uncultured_Clostridium_sp_ERR1022385.RAST.CDS.4756

10. 13-methyl-3-hydroxy-tetra-decanoyl-ACP hydro-lyase, EC 4.2.1.59
   13-methyl-3-hydroxy-tetra-decanoyl-ACP → 13-methyl-trans-tetra-dec-2-enoyl-ACP + H2O  (cytosol)
   Genes: uncultured_Clostridium_sp_ERR1022385.RAST.CDS.557 or uncultured_Clostridium_sp_ERR1022385.RAST.CDS.1002

11. 14-methyl-3-oxo-pentadecanoyl-ACPNADP+ oxidoreductase, EC 1.1.1.100
   14-methyl-3-oxo-pentadecanoyl-ACP + H+ + NADPH ⇌ 14-methyl-3-hydroxy-pentadecanoyl-ACP + NADP+  (cytosol)
   Genes: uncultured_Clostridium_sp_ERR1022385.RAST.CDS.4756

12. 14-methyl-3-oxo-hexa-decanoyl-ACPNADP+ oxidoreductase, EC 1.1.1.100
   14-methyl-3-oxo-hexa-decanoyl-ACP + H+ + NADPH ⇌ 14-methyl-3-hydroxy-hexa-decanoyl-ACP + NADP+  (cytosol)
   Genes: uncultured_Clostridium_sp_ERR1022385.RAST.CDS.4756

13. 15-methyl-3-oxo-hexa-decanoyl-ACPNADP+ oxidoreductase, EC 1.1.1.100
   15-methyl-3-oxo-hexa-decanoyl-ACP + H+ + NADPH ⇌ 15-methyl-3-hydroxy-hexa-decanoyl-ACP + NADP+  (cytosol)
   Genes: uncultured_Clostridium_sp_ERR1022385.RAST.CDS.4756

14. 4-methyl-3-oxo-pentanoyl-ACPNADP+ oxidoreductase, EC 1.1.1.100
   4-methyl-3-oxo-pentanoyl-ACP + H+ + NADPH ⇌ 4-methyl-3-hydroxy-pentanoyl-ACP + NADP+  (cytosol)
   Genes: uncultured_Clostridium_sp_ERR1022385.RAST.CDS.4756

15. 4-methyl-3-oxo-hexanoyl-ACPNADP+ oxidoreductase, EC 1.1.1.100
   4-methyl-3-oxo-hexanoyl-ACP + H+ + NADPH ⇌ 4-methyl-3-hydroxy-hexanoyl-ACP + NADP+  (cytosol)
   Genes: uncultured_Clostridium_sp_ERR1022385.RAST.CDS.4756

16. 5-methyl-3-oxo-hexanoyl-ACPNADP+ oxidoreductase, EC 1.1.1.100
   5-methyl-3-oxo-hexanoyl-ACP + H+ + NADPH ⇌ 5-methyl-3-hydroxy-hexanoyl-ACP + NADP+  (cytosol)
   Genes: uncultured_Clostridium_sp_ERR1022385.RAST.CDS.4756

17. 6-methyl-3-oxo-heptanoyl-ACPNADP+ oxidoreductase, EC 1.1.1.100
   6-methyl-3-oxo-heptanoyl-ACP + H+ + NADPH ⇌ 6-methyl-3-hydroxy-heptanoyl-ACP + NADP+  (cytosol)
   Genes: uncultured_Clostridium_sp_ERR1022385.RAST.CDS.4756

18. 6-methyl-3-oxo-octanoyl-ACPNADP+ oxidoreductase, EC 1.1.1.100
   6-methyl-3-oxo-octanoyl-ACP + H+ + NADPH ⇌ 6-methyl-3-hydroxy-octanoyl-ACP + NADP+  (cytosol)
   Genes: uncultured_Clostridium_sp_ERR1022385.RAST.CDS.4756

19. 6-methyl-3-hydroxy-octanoyl-ACP hydro-lyase, EC 4.2.1.59
   6-methyl-3-hydroxy-octanoyl-ACP → 6-methyl-trans-oct-2-enoyl-ACP + H2O  (cytosol)
   Genes: uncultured_Clostridium_sp_ERR1022385.RAST.CDS.1002 or uncultured_Clostridium_sp_ERR1022385.RAST.CDS.557

20. 7-methyl-3-oxo-octanoyl-ACPNADP+ oxidoreductase, EC 1.1.1.100
   7-methyl-3-oxo-octanoyl-ACP + H+ + NADPH ⇌ 7-methyl-3-hydroxy-octanoyl-ACP + NADP+  (cytosol)
   Genes: uncultured_Clostridium_sp_ERR1022385.RAST.CDS.4756

21. 7-methyl-3-hydroxy-octanoyl-ACP hydro-lyase, EC 4.2.1.59
   7-methyl-3-hydroxy-octanoyl-ACP → 7-methyl-trans-oct-2-enoyl-ACP + H2O  (cytosol)
   Genes: uncultured_Clostridium_sp_ERR1022385.RAST.CDS.557 or uncultured_Clostridium_sp_ERR1022385.RAST.CDS.1002

22. 8-methyl-3-oxo-decanoyl-ACPNADP+ oxidoreductase, EC 1.1.1.100
   8-methyl-3-oxo-decanoyl-ACP + H+ + NADPH ⇌ 8-methyl-3-hydroxy-decanoyl-ACP + NADP+  (cytosol)
   Genes: uncultured_Clostridium_sp_ERR1022385.RAST.CDS.4756

23. 8-methyl-3-oxo-nonanoyl-ACPNADP+ oxidoreductase, EC 1.1.1.100
   8-methyl-3-oxo-nonanoyl-ACP + H+ + NADPH ⇌ 8-methyl-3-hydroxy-nonanoyl-ACP + NADP+  (cytosol)
   Genes: uncultured_Clostridium_sp_ERR1022385.RAST.CDS.4756

24. 9-methyl-3-oxo-decanoyl-ACPNADP+ oxidoreductase, EC 1.1.1.100
   9-methyl-3-oxo-decanoyl-ACP + H+ + NADPH ⇌ 9-methyl-3-hydroxy-decanoyl-ACP + NADP+  (cytosol)
   Genes: uncultured_Clostridium_sp_ERR1022385.RAST.CDS.4756

25. 9-methyl-3-hydroxy-decanoyl-ACP hydro-lyase, EC 4.2.1.59
   9-methyl-3-hydroxy-decanoyl-ACP → 9-methyl-trans-dec-2-enoyl-ACP + H2O  (cytosol)
   Genes: uncultured_Clostridium_sp_ERR1022385.RAST.CDS.557 or uncultured_Clostridium_sp_ERR1022385.RAST.CDS.1002

26. enoyl-[acyl-carrier-protein] reductase (NADH) (n-C10:0), EC 1.3.1.9
   H+ + NADH + trans-Dec-2-enoyl-[acyl-carrier protein] → Decanoyl-ACP (n-C10:0ACP) + NAD+  (cytosol)
   Genes: uncultured_Clostridium_sp_ERR1022385.RAST.CDS.997 or uncultured_Clostridium_sp_ERR1022385.RAST.CDS.562

27. 3-oxoacyl-[acyl-carrier-protein] synthase (n-C12:0), EC 2.3.1.41
   Decanoyl-ACP (n-C10:0ACP) + H+ + Malonyl-[acyl-carrier protein] → 3-Oxododecanoyl-[acyl-carrier protein] + acyl carrier protein + CO2  (cytosol)
   Genes: uncultured_Clostridium_sp_ERR1022385.RAST.CDS.558 or uncultured_Clostridium_sp_ERR1022385.RAST.CDS.1000

28. 3-oxoacyl-[acyl-carrier-protein] reductase (n-C12:0), EC 1.1.1.100
   3-Oxododecanoyl-[acyl-carrier protein] + H+ + NADPH ⇌ (R)-3-Hydroxydodecanoyl-[acyl-carrier protein] + NADP+  (cytosol)
   Genes: (uncultured_Clostridium_sp_ERR1022385.RAST.CDS.559 or uncultured_Clostridium_sp_ERR1022385.RAST.CDS.999) or uncultured_Clostridium_sp_ERR1022385.RAST.CDS.4756

29. 3-hydroxyacyl-[acyl-carrier-protein] dehydratase (n-C12:0), EC 4.2.1.59
   (R)-3-Hydroxydodecanoyl-[acyl-carrier protein] → H2O + trans-Dodec-2-enoyl-[acyl-carrier protein]  (cytosol)
   Genes: uncultured_Clostridium_sp_ERR1022385.RAST.CDS.1002 or uncultured_Clostridium_sp_ERR1022385.RAST.CDS.557

30. enoyl-[acyl-carrier-protein] reductase (NADH) (n-C12:0), EC 1.3.1.9
   H+ + NADH + trans-Dodec-2-enoyl-[acyl-carrier protein] → Dodecanoyl-ACP (n-C12:0ACP) + NAD+  (cytosol)
   Genes: uncultured_Clostridium_sp_ERR1022385.RAST.CDS.562 or uncultured_Clostridium_sp_ERR1022385.RAST.CDS.997

31. 3-oxoacyl-[acyl-carrier-protein] synthase (n-C14:0), EC 2.3.1.41
   Dodecanoyl-ACP (n-C12:0ACP) + H+ + Malonyl-[acyl-carrier protein] → 3-Oxotetradecanoyl-[acyl-carrier protein] + acyl carrier protein + CO2  (cytosol)
   Genes: uncultured_Clostridium_sp_ERR1022385.RAST.CDS.1000 or uncultured_Clostridium_sp_ERR1022385.RAST.CDS.558

32. 3-oxoacyl-[acyl-carrier-protein] reductase (n-C14:0), EC 1.1.1.100
   3-Oxotetradecanoyl-[acyl-carrier protein] + H+ + NADPH ⇌ (R)-3-Hydroxytetradecanoyl-[acyl-carrier protein] + NADP+  (cytosol)
   Genes: (uncultured_Clostridium_sp_ERR1022385.RAST.CDS.999 or uncultured_Clostridium_sp_ERR1022385.RAST.CDS.559) or uncultured_Clostridium_sp_ERR1022385.RAST.CDS.4756

33. 3-hydroxyacyl-[acyl-carrier-protein] dehydratase (n-C14:0), EC 4.2.1.59
   (R)-3-Hydroxytetradecanoyl-[acyl-carrier protein] → H2O + trans-Tetradec-2-enoyl-[acyl-carrier protein]  (cytosol)
   Genes: uncultured_Clostridium_sp_ERR1022385.RAST.CDS.557 or uncultured_Clostridium_sp_ERR1022385.RAST.CDS.1002

34. enoyl-[acyl-carrier-protein] reductase (NADH) (n-C14:0), EC 1.3.1.9
   H+ + NADH + trans-Tetradec-2-enoyl-[acyl-carrier protein] → Myristoyl-ACP (n-C14:0ACP) + NAD+  (cytosol)
   Genes: uncultured_Clostridium_sp_ERR1022385.RAST.CDS.562 or uncultured_Clostridium_sp_ERR1022385.RAST.CDS.997

35. 3-oxoacyl-[acyl-carrier-protein] synthase (n-C16:0), EC 2.3.1.41
   H+ + Malonyl-[acyl-carrier protein] + Myristoyl-ACP (n-C14:0ACP) → 3-Oxohexadecanoyl-[acyl-carrier protein] + acyl carrier protein + CO2  (cytosol)
   Genes: uncultured_Clostridium_sp_ERR1022385.RAST.CDS.558 or uncultured_Clostridium_sp_ERR1022385.RAST.CDS.1000

36. 3-oxoacyl-[acyl-carrier-protein] reductase (n-C16:0), EC 1.1.1.100
   3-Oxohexadecanoyl-[acyl-carrier protein] + H+ + NADPH ⇌ R-3-hydroxypalmitoyl-[acyl-carrier protein] + NADP+  (cytosol)
   Genes: (uncultured_Clostridium_sp_ERR1022385.RAST.CDS.559 or uncultured_Clostridium_sp_ERR1022385.RAST.CDS.999) or uncultured_Clostridium_sp_ERR1022385.RAST.CDS.4756

37. acyl-[acyl-carrier-protein] synthetase  (n-C14:1), EC 6.2.1.20
   acyl carrier protein + ATP + tetradecenoate (n-C14:1) → AMP + Diphosphate + cis-tetradec-7-enoyl-[acyl-carrier protein] (n-C14:1)  (cytosol)
   Genes: uncultured_Clostridium_sp_ERR1022385.RAST.CDS.2976 or uncultured_Clostridium_sp_ERR1022385.RAST.CDS.4623 or uncultured_Clostridium_sp_ERR1022385.RAST.CDS.2887 or uncultured_Clostridium_sp_ERR1022385.RAST.CDS.566 or uncultured_Clostridium_sp_ERR1022385.RAST.CDS.3694 or uncultured_Clostridium_sp_ERR1022385.RAST.CDS.996 or uncultured_Clostridium_sp_ERR1022385.RAST.CDS.6598

38. acyl-[acyl-carrier-protein] synthetase  (n-C16:1)
   acyl carrier protein + ATP + Hexadecenoate (n-C16:1) → AMP + cis-hexadec-9-enoyl-[acyl-carrier protein] (n-C16:1) + Diphosphate  (cytosol)
   Genes: uncultured_Clostridium_sp_ERR1022385.RAST.CDS.6598 or uncultured_Clostridium_sp_ERR1022385.RAST.CDS.996 or uncultured_Clostridium_sp_ERR1022385.RAST.CDS.3694 or uncultured_Clostridium_sp_ERR1022385.RAST.CDS.566 or uncultured_Clostridium_sp_ERR1022385.RAST.CDS.4623 or uncultured_Clostridium_sp_ERR1022385.RAST.CDS.2887 or uncultured_Clostridium_sp_ERR1022385.RAST.CDS.2976

39. acyl-[acyl-carrier-protein] synthetase  (n-C12:0), EC 6.2.1.20
   acyl carrier protein + ATP + laurate → AMP + Dodecanoyl-ACP (n-C12:0ACP) + Diphosphate  (cytosol)
   Genes: uncultured_Clostridium_sp_ERR1022385.RAST.CDS.6598 or uncultured_Clostridium_sp_ERR1022385.RAST.CDS.996 or uncultured_Clostridium_sp_ERR1022385.RAST.CDS.566 or uncultured_Clostridium_sp_ERR1022385.RAST.CDS.3694 or uncultured_Clostridium_sp_ERR1022385.RAST.CDS.2887 or uncultured_Clostridium_sp_ERR1022385.RAST.CDS.4623 or uncultured_Clostridium_sp_ERR1022385.RAST.CDS.2976

40. acyl-[acyl-carrier-protein] synthetase  (n-C10:0), EC 6.2.1.20
   acyl carrier protein + ATP + Decanoate (n-C10:0) → AMP + Decanoyl-ACP (n-C10:0ACP) + Diphosphate  (cytosol)
   Genes: uncultured_Clostridium_sp_ERR1022385.RAST.CDS.6598 or uncultured_Clostridium_sp_ERR1022385.RAST.CDS.996 or uncultured_Clostridium_sp_ERR1022385.RAST.CDS.566 or uncultured_Clostridium_sp_ERR1022385.RAST.CDS.3694 or uncultured_Clostridium_sp_ERR1022385.RAST.CDS.4623 or uncultured_Clostridium_sp_ERR1022385.RAST.CDS.2887 or uncultured_Clostridium_sp_ERR1022385.RAST.CDS.2976

41. enoyl-[acyl-carrier-protein] reductase (NADH) (n-C16:0), EC 1.3.1.9
   H+ + NADH + trans-Hexadec-2-enoyl-[acyl-carrier protein] → NAD+ + Palmitoyl-ACP (n-C16:0ACP)  (cytosol)
   Genes: uncultured_Clostridium_sp_ERR1022385.RAST.CDS.562 or uncultured_Clostridium_sp_ERR1022385.RAST.CDS.997

42. 3-oxoacyl-[acyl-carrier-protein] synthase (n-C18:0), EC 2.3.1.41
   H+ + Malonyl-[acyl-carrier protein] + Palmitoyl-ACP (n-C16:0ACP) → 3-Oxooctadecanoyl-[acyl-carrier protein] + acyl carrier protein + CO2  (cytosol)
   Genes: uncultured_Clostridium_sp_ERR1022385.RAST.CDS.1000 or uncultured_Clostridium_sp_ERR1022385.RAST.CDS.558

43. 3-oxoacyl-[acyl-carrier-protein] reductase (n-C18:0), EC 1.1.1.100
   3-Oxooctadecanoyl-[acyl-carrier protein] + H+ + NADPH ⇌ (R)-3-Hydroxyoctadecanoyl-[acyl-carrier protein] + NADP+  (cytosol)
   Genes: (uncultured_Clostridium_sp_ERR1022385.RAST.CDS.999 or uncultured_Clostridium_sp_ERR1022385.RAST.CDS.559) or uncultured_Clostridium_sp_ERR1022385.RAST.CDS.4756

44. 3-hydroxyacyl-[acyl-carrier-protein] dehydratase (n-C18:0), EC 4.2.1.59
   (R)-3-Hydroxyoctadecanoyl-[acyl-carrier protein] → H2O + trans-octadec-2-enoyl-[acyl-carrier protein]  (cytosol)
   Genes: uncultured_Clostridium_sp_ERR1022385.RAST.CDS.1002 or uncultured_Clostridium_sp_ERR1022385.RAST.CDS.557

45. enoyl-[acyl-carrier-protein] reductase (NADH) (n-C18:0), EC 1.3.1.9
   H+ + NADH + trans-octadec-2-enoyl-[acyl-carrier protein] → NAD+ + Octadecanoyl-ACP (n-C18:0ACP)  (cytosol)
   Genes: uncultured_Clostridium_sp_ERR1022385.RAST.CDS.562 or uncultured_Clostridium_sp_ERR1022385.RAST.CDS.997

46. 3-hydroxyacyl-CoA ((R)-3-hydroxybutanoyl-CoA), EC 4.2.1.55
   (R)-3-hydroxybutanoyl-CoA(4-) ⇌ crotonoyl-CoA(4-) + H2O  (cytosol)
   Genes: uncultured_Clostridium_sp_ERR1022385.RAST.CDS.6695 or uncultured_Clostridium_sp_ERR1022385.RAST.CDS.495

47. Fatty-Acid- Coenzyme A Ligase (Tetradecanoate), EC 6.2.1.3
   ATP + CoA + tetradecanoate (n-C14:0) → AMP + Diphosphate + Tetradecanoyl-CoA (n-C14:0CoA)  (cytosol)
   Genes: uncultured_Clostridium_sp_ERR1022385.RAST.CDS.3412 or uncultured_Clostridium_sp_ERR1022385.RAST.CDS.2974 or uncultured_Clostridium_sp_ERR1022385.RAST.CDS.2975 or uncultured_Clostridium_sp_ERR1022385.RAST.CDS.6187

48. C160 Fatty Acid Activation, EC 6.2.1.3
   ATP + CoA + Hexadecanoate (n-C16:0) → AMP + Palmitoyl-CoA (n-C16:0CoA) + Diphosphate  (cytosol)
   Genes: uncultured_Clostridium_sp_ERR1022385.RAST.CDS.2974 or uncultured_Clostridium_sp_ERR1022385.RAST.CDS.3412 or uncultured_Clostridium_sp_ERR1022385.RAST.CDS.6187 or uncultured_Clostridium_sp_ERR1022385.RAST.CDS.2975

49. Fatty-Acid- Coenzyme A Ligase (Hexadecenoate)
   ATP + CoA + Hexadecenoate (n-C16:1) ⇌ AMP + Hexadecenoyl-CoA (n-C16:1CoA) + Diphosphate  (cytosol)
   Genes: uncultured_Clostridium_sp_ERR1022385.RAST.CDS.2975 or uncultured_Clostridium_sp_ERR1022385.RAST.CDS.6187 or uncultured_Clostridium_sp_ERR1022385.RAST.CDS.2974 or uncultured_Clostridium_sp_ERR1022385.RAST.CDS.3412

50. C180 Fatty Acid Activation, EC 6.2.1.3
   ATP + CoA + octadecanoate (n-C18:0) → AMP + Diphosphate + Stearoyl-CoA (n-C18:0CoA)  (cytosol)
   Genes: uncultured_Clostridium_sp_ERR1022385.RAST.CDS.2975 or uncultured_Clostridium_sp_ERR1022385.RAST.CDS.6187 or uncultured_Clostridium_sp_ERR1022385.RAST.CDS.3412 or uncultured_Clostridium_sp_ERR1022385.RAST.CDS.2974

51. C181 Fatty Acid Activation, EC 6.2.1.3
   ATP + CoA + octadecenoate (n-C18:1) → AMP + Octadecenoyl-CoA (n-C18:1CoA) + Diphosphate  (cytosol)
   Genes: uncultured_Clostridium_sp_ERR1022385.RAST.CDS.2975 or uncultured_Clostridium_sp_ERR1022385.RAST.CDS.6187 or uncultured_Clostridium_sp_ERR1022385.RAST.CDS.3412 or uncultured_Clostridium_sp_ERR1022385.RAST.CDS.2974

52. fatty-acid--CoA ligase (ANTEISO15), EC 6.2.1.3
   ATP + CoA + Fatty acid (Anteiso-C15:0) ⇌ fa4coa,Anteiso-C15:0 CoA Anteisopentadecanoyl-CoA + AMP + Diphosphate  (cytosol)
   Genes: uncultured_Clostridium_sp_ERR1022385.RAST.CDS.3412 or uncultured_Clostridium_sp_ERR1022385.RAST.CDS.2974 or uncultured_Clostridium_sp_ERR1022385.RAST.CDS.2975 or uncultured_Clostridium_sp_ERR1022385.RAST.CDS.6187

53. fatty-acid--CoA ligase (ANTEISO17), EC 6.2.1.3
   ATP + CoA + Fatty acid (Anteiso-C17:0) ⇌ fa12coa,Anteiso-C17:0 CoA Anteisoheptadecanoyl-CoA + AMP + Diphosphate  (cytosol)
   Genes: uncultured_Clostridium_sp_ERR1022385.RAST.CDS.2975 or uncultured_Clostridium_sp_ERR1022385.RAST.CDS.6187 or uncultured_Clostridium_sp_ERR1022385.RAST.CDS.2974 or uncultured_Clostridium_sp_ERR1022385.RAST.CDS.3412

54. fatty-acid--CoA ligase (ISO14), EC 6.2.1.3
   ATP + CoA + Fatty acid (Iso-C14:0) ⇌ AMP + fa1coa,Iso-C14:0 CoA Isotetradecanoyl-CoA + Diphosphate  (cytosol)
   Genes: uncultured_Clostridium_sp_ERR1022385.RAST.CDS.2975 or uncultured_Clostridium_sp_ERR1022385.RAST.CDS.6187 or uncultured_Clostridium_sp_ERR1022385.RAST.CDS.2974 or uncultured_Clostridium_sp_ERR1022385.RAST.CDS.3412

55. fatty-acid--CoA ligase (ISO15), EC 6.2.1.3
   ATP + CoA + Fatty acid (Iso-C15:0) ⇌ AMP + fa3coa,Iso-C15:0 CoA Isopentadecanoyl-CoA + Diphosphate  (cytosol)
   Genes: uncultured_Clostridium_sp_ERR1022385.RAST.CDS.2975 or uncultured_Clostridium_sp_ERR1022385.RAST.CDS.6187 or uncultured_Clostridium_sp_ERR1022385.RAST.CDS.3412 or uncultured_Clostridium_sp_ERR1022385.RAST.CDS.2974

56. fatty-acid--CoA ligase (ISO16), EC 6.2.1.3
   ATP + CoA + Fatty acid (iso-C16:0) ⇌ AMP + fa6coa,Iso-C16:0 CoA Isohexadecanoyl-CoA + Diphosphate  (cytosol)
   Genes: uncultured_Clostridium_sp_ERR1022385.RAST.CDS.2974 or uncultured_Clostridium_sp_ERR1022385.RAST.CDS.3412 or uncultured_Clostridium_sp_ERR1022385.RAST.CDS.6187 or uncultured_Clostridium_sp_ERR1022385.RAST.CDS.2975

57. fatty-acid--CoA ligase (ISO17), EC 6.2.1.3
   ATP + CoA + Fatty acid (Iso-C17:0) ⇌ AMP + fa11coa, Iso-C17:0 CoA Isoheptadecanoyl-CoA + Diphosphate  (cytosol)
   Genes: uncultured_Clostridium_sp_ERR1022385.RAST.CDS.2975 or uncultured_Clostridium_sp_ERR1022385.RAST.CDS.6187 or uncultured_Clostridium_sp_ERR1022385.RAST.CDS.3412 or uncultured_Clostridium_sp_ERR1022385.RAST.CDS.2974

58. beta-ketoacyl-ACP synthase, EC 2.3.1.41
   Acetyl-ACP + H+ + Malonyl-[acyl-carrier protein] → acyl carrier protein + Acetoacetyl-ACP + CO2  (cytosol)
   Genes: uncultured_Clostridium_sp_ERR1022385.RAST.CDS.558 or uncultured_Clostridium_sp_ERR1022385.RAST.CDS.1000

59. 3-oxoacyl-[acyl-carrier-protein] reductase (n-C4:0), EC 1.1.1.100
   Acetoacetyl-ACP + H+ + NADPH ⇌ (3R)-3-Hydroxyacyl-[acyl-carrier protein] + NADP+  (cytosol)
   Genes: (uncultured_Clostridium_sp_ERR1022385.RAST.CDS.999 or uncultured_Clostridium_sp_ERR1022385.RAST.CDS.559) or uncultured_Clostridium_sp_ERR1022385.RAST.CDS.4756

60. 3-hydroxyacyl-[acyl-carrier-protein] dehydratase (n-C4:0), EC 4.2.1.59
   (3R)-3-Hydroxyacyl-[acyl-carrier protein] → But-2-enoyl-[acyl-carrier protein] + H2O  (cytosol)
   Genes: uncultured_Clostridium_sp_ERR1022385.RAST.CDS.557 or uncultured_Clostridium_sp_ERR1022385.RAST.CDS.1002

61. enoyl-[acyl-carrier-protein] reductase (NADH) (n-C4:0), EC 1.3.1.9
   But-2-enoyl-[acyl-carrier protein] + H+ + NADH → Butyryl-ACP (n-C4:0ACP) + NAD+  (cytosol)
   Genes: uncultured_Clostridium_sp_ERR1022385.RAST.CDS.997 or uncultured_Clostridium_sp_ERR1022385.RAST.CDS.562

62. 3-oxoacyl-[acyl-carrier-protein] synthase (n-C6:0), EC 2.3.1.41
   Butyryl-ACP (n-C4:0ACP) + H+ + Malonyl-[acyl-carrier protein] → 3-Oxohexanoyl-[acyl-carrier protein] + acyl carrier protein + CO2  (cytosol)
   Genes: uncultured_Clostridium_sp_ERR1022385.RAST.CDS.558 or uncultured_Clostridium_sp_ERR1022385.RAST.CDS.1000

63. 3-oxoacyl-[acyl-carrier-protein] reductase (n-C6:0), EC 1.1.1.100
   3-Oxohexanoyl-[acyl-carrier protein] + H+ + NADPH ⇌ (R)-3-Hydroxyhexanoyl-[acyl-carrier protein] + NADP+  (cytosol)
   Genes: (uncultured_Clostridium_sp_ERR1022385.RAST.CDS.999 or uncultured_Clostridium_sp_ERR1022385.RAST.CDS.559) or uncultured_Clostridium_sp_ERR1022385.RAST.CDS.4756

64. 3-hydroxyacyl-[acyl-carrier-protein] dehydratase (n-C6:0), EC 4.2.1.59
   (R)-3-Hydroxyhexanoyl-[acyl-carrier protein] → H2O + trans-Hex-2-enoyl-[acyl-carrier protein]  (cytosol)
   Genes: uncultured_Clostridium_sp_ERR1022385.RAST.CDS.1002 or uncultured_Clostridium_sp_ERR1022385.RAST.CDS.557

65. enoyl-[acyl-carrier-protein] reductase (NADH) (n-C6:0), EC 1.3.1.9
   H+ + NADH + trans-Hex-2-enoyl-[acyl-carrier protein] → Hexanoyl-ACP (n-C6:0ACP) + NAD+  (cytosol)
   Genes: uncultured_Clostridium_sp_ERR1022385.RAST.CDS.997 or uncultured_Clostridium_sp_ERR1022385.RAST.CDS.562

66. 3-oxoacyl-[acyl-carrier-protein] synthase (n-C8:0), EC 2.3.1.41
   H+ + Hexanoyl-ACP (n-C6:0ACP) + Malonyl-[acyl-carrier protein] → 3-Oxooctanoyl-[acyl-carrier protein] + acyl carrier protein + CO2  (cytosol)
   Genes: uncultured_Clostridium_sp_ERR1022385.RAST.CDS.1000 or uncultured_Clostridium_sp_ERR1022385.RAST.CDS.558

67. 3-oxoacyl-[acyl-carrier-protein] reductase (n-C8:0), EC 1.1.1.100
   3-Oxooctanoyl-[acyl-carrier protein] + H+ + NADPH ⇌ (R)-3-Hydroxyoctanoyl-[acyl-carrier protein] + NADP+  (cytosol)
   Genes: (uncultured_Clostridium_sp_ERR1022385.RAST.CDS.559 or uncultured_Clostridium_sp_ERR1022385.RAST.CDS.999) or uncultured_Clostridium_sp_ERR1022385.RAST.CDS.4756

68. 3-hydroxyacyl-[acyl-carrier-protein] dehydratase (n-C8:0), EC 4.2.1.59
   (R)-3-Hydroxyoctanoyl-[acyl-carrier protein] → H2O + trans-Oct-2-enoyl-[acyl-carrier protein]  (cytosol)
   Genes: uncultured_Clostridium_sp_ERR1022385.RAST.CDS.1002 or uncultured_Clostridium_sp_ERR1022385.RAST.CDS.557

69. enoyl-[acyl-carrier-protein] reductase (NADH) (n-C8:0), EC 1.3.1.9
   H+ + NADH + trans-Oct-2-enoyl-[acyl-carrier protein] → NAD+ + Octanoyl-ACP (n-C8:0ACP)  (cytosol)
   Genes: uncultured_Clostridium_sp_ERR1022385.RAST.CDS.997 or uncultured_Clostridium_sp_ERR1022385.RAST.CDS.562

70. 3-oxoacyl-[acyl-carrier-protein] synthase (n-C10:0), EC 2.3.1.41
   H+ + Malonyl-[acyl-carrier protein] + Octanoyl-ACP (n-C8:0ACP) → 3-Oxodecanoyl-[acyl-carrier protein] + acyl carrier protein + CO2  (cytosol)
   Genes: uncultured_Clostridium_sp_ERR1022385.RAST.CDS.558 or uncultured_Clostridium_sp_ERR1022385.RAST.CDS.1000

71. 3-oxoacyl-[acyl-carrier-protein] reductase (n-C10:0), EC 1.1.1.100
   3-Oxodecanoyl-[acyl-carrier protein] + H+ + NADPH ⇌ (R)-3-Hydroxydecanoyl-[acyl-carrier protein] + NADP+  (cytosol)
   Genes: (uncultured_Clostridium_sp_ERR1022385.RAST.CDS.999 or uncultured_Clostridium_sp_ERR1022385.RAST.CDS.559) or uncultured_Clostridium_sp_ERR1022385.RAST.CDS.4756